Pathway: Sulfur cycle - Numida meleagris (helmeted guineafowl)
KEGG pathway nmel01320
Organism: Numida meleagris (helmeted guineafowl) (Eukaryotes > Animals > Birds > Galliformes)
The steps and any description are KEGG's general ones. This genome's genes are matched to them by orthology.
Class: Pathway map

[Reactions]
* Sulfate => Adenylyl sulfate. ATP + Sulfate <=> Diphosphate + Adenylyl sulfate (R00529, EC 2.7.7.4). Catalysed by 3'-phosphoadenosine 5'-phosphosulfate synthase: PAPSS2 (110390503), PAPSS1 (110397840).
* Adenylyl sulfate => 3'-Phosphoadenylyl sulfate. ATP + Adenylyl sulfate <=> ADP + 3'-Phosphoadenylyl sulfate (R00509, EC 2.7.1.25). Catalysed by 3'-phosphoadenosine 5'-phosphosulfate synthase: PAPSS2, PAPSS1.
